Phenylalanine metabolism in Escherichia coli O111 H11 str CVM9534
Subsystem of AGORA2 Escherichia coli O111 H11 str CVM9534, a genome-scale metabolic model of Escherichia coli O111 H11 str CVM9534, version 2.01. It holds 26 reactions and 30 genes.

1. 3-hydroxycinnamate hydroxylase (3HCINNMH), EC 1.14.13.-
   3-hydroxycinnamic acid + proton + Nicotinamide adenine dinucleotide - reduced + O2 → 2,3-dihydroxicinnamic acid + Water + Nicotinamide adenine dinucleotide  (cytosol)
   Genes: BE43_RS03135

2. 3-(3-hydroxy-phenyl)propionate hydroxylase (3HPPPNH), EC 1.14.13.-
   3-(3-hydroxy-phenyl)propionate + proton + Nicotinamide adenine dinucleotide - reduced + O2 → 3-(2,3-Dihydroxyphenyl)propanoate + Water + Nicotinamide adenine dinucleotide  (cytosol)
   Genes: BE43_RS03135

3. Cinnamate dioxygenase (CINNDO), EC 1.14.12.19, 1.14.12.-
   trans-Cinnamate + proton + Nicotinamide adenine dinucleotide - reduced + O2 → cis-3-(3-carboxyethenyl)-3,5-cyclohexadiene-1,2-diol + Nicotinamide adenine dinucleotide  (cytosol)
   Genes: BE43_RS22975 or BE43_RS22970

4. 2,3-dihydroxycinnamate dehydrogenase (DHCIND), EC 1.3.1.87
   cis-3-(3-carboxyethenyl)-3,5-cyclohexadiene-1,2-diol + Nicotinamide adenine dinucleotide → 2,3-dihydroxicinnamic acid + proton + Nicotinamide adenine dinucleotide - reduced  (cytosol)
   Genes: BE43_RS22960

5. 3-deoxy-D-arabino-heptulosonate 7-phosphate synthetase (DDPA), EC 4.1.2.15
   D-Erythrose 4-phosphate + Water + Phosphoenolpyruvate → 2-Dehydro-3-deoxy-D-arabino-heptonate 7-phosphate + hydrogenphosphate  (cytosol)
   Genes: unknown gene and (BE43_RS28050 or BE43_RS25045 or BE43_RS16085) and unknown gene

6. 3-dehydroquinate synthase (DHQS), EC 4.2.3.4
   2-Dehydro-3-deoxy-D-arabino-heptonate 7-phosphate → 3-Dehydroquinate + hydrogenphosphate  (cytosol)
   Genes: BE43_RS19740

7. 3-dehydroquinate dehydratase, irreversible (DHQTi), EC 4.2.1.10
   3-Dehydroquinate → 3-Dehydroshikimate + Water  (cytosol)
   Genes: BE43_RS16145

8. shikimate dehydrogenase (SHK3Dr), EC 1.1.1.25
   3-Dehydroshikimate + proton + Nicotinamide adenine dinucleotide phosphate - reduced ⇌ Nicotinamide adenine dinucleotide phosphate + Shikimate  (cytosol)
   Genes: BE43_RS24480 or BE43_RS16150

9. shikimate kinase (SHKK), EC 2.7.1.71
   ATP + Shikimate → ADP + proton + Shikimate 5-phosphate  (cytosol)
   Genes: 1165946.3.3705_1.peg

10. 3-phosphoshikimate 1-carboxyvinyltransferase (PSCVT), EC 2.5.1.19
   Phosphoenolpyruvate + Shikimate 5-phosphate ⇌ 5-O-(1-Carboxyvinyl)-3-phosphoshikimate + hydrogenphosphate  (cytosol)
   Genes: 1165946.3.220_6.peg

11. chorismate synthase (CHORS), EC 4.2.3.5
   5-O-(1-Carboxyvinyl)-3-phosphoshikimate → chorismate + hydrogenphosphate  (cytosol)
   Genes: 1165946.3.2749_9.peg

12. chorismate mutase (CHORM), EC 5.4.99.5
   chorismate → Prephenate  (cytosol)
   Genes: 1165946.3.3430_10.peg or 1165946.3.4666_10_13.peg or 1165946.3.4667_10_23.peg

13. L-arogenate:2-oxoglutarate aminotransferase (LARGNAT), EC 2.6.1.57
   L-Arogenate + Oxaloacetate ⇌ L-aspartate + Prephenate  (cytosol)
   Genes: 1165946.3.1150_16.peg or 1165946.3.143_21.peg or 1165946.3.3559_20.peg or 1165946.3.4097_16_21.peg or 1165946.3.4097_16_21.peg or 1165946.3.4789_21.peg or 1165946.3.4790_21.peg

14. prephenate dehydratase (PPNDH), EC 4.2.1.51
   proton + Prephenate → Carbon dioxide + Water + keto-phenylpyruvate  (cytosol)
   Genes: 1165946.3.4666_10_13.peg

15. Phenylalanine Transaminase (PHETA1), EC 2.6.1.1, 2.6.1.42, 2.6.1.5, 2.6.1.57, 2.6.1.58, 2.6.1.9
   2-Oxoglutarate + L-phenylalanine ⇌ L-glutamate + keto-phenylpyruvate  (cytosol)
   Genes: 1165946.3.1150_16.peg or 1165946.3.143_21.peg or 1165946.3.3559_20.peg or 1165946.3.4097_16_21.peg or 1165946.3.4097_16_21.peg or 1165946.3.4789_21.peg or 1165946.3.4790_21.peg

16. 2-hydroxy-6-ketonona-2,4-dienedioic acid hydrolase (HKNDDH), EC 3.7.1.-
   Water + 2-Hydroxy-6-oxonona-2,4-diene-1,9-dioate → proton + 2-Oxopent-4-enoate + Succinate  (cytosol)
   Genes: BE43_RS03125

17. 2-oxopent-4-enoate hydratase (OP4ENH), EC 4.2.1.80
   Water + 2-Oxopent-4-enoate → 4-Hydroxy-2-oxopentanoate  (cytosol)
   Genes: BE43_RS03120

18. 4-hydroxy-2-oxopentanoate aldolase (HOPNTAL), EC 4.1.3.39
   4-Hydroxy-2-oxopentanoate → Acetaldehyde + Pyruvate  (cytosol)
   Genes: BE43_RS03110

19. 2-hydroxy-6-ketononotrienedioate hydrolase (HKNTDH), EC 3.7.1.14
   Water + 2-hydroxy-6-ketononatrienedioate → Fumarate + proton + 2-Oxopent-4-enoate  (cytosol)
   Genes: BE43_RS03125

20. Melilotate 3-monooxygenase (MELTOX), EC 1.14.13.4
   proton + Melilotate + Nicotinamide adenine dinucleotide - reduced + O2 → 3-(2,3-Dihydroxyphenyl)propanoate + Water + Nicotinamide adenine dinucleotide  (cytosol)
   Genes: BE43_RS03135

21. Phenylpropanoate Dioxygenase (PPPNDO), EC 1.14.12.19
   proton + Nicotinamide adenine dinucleotide - reduced + O2 + Phenylpropanoate → cis-3-(3-carboxyethyl)-3,5-cyclohexadiene-1,2-diol + Nicotinamide adenine dinucleotide  (cytosol)
   Genes: BE43_RS22975 or BE43_RS22970 or (BE43_RS22965 and BE43_RS22955)

22. 2,3-dihydroxyphenylpropionate dehydrogenase (DHPPD), EC 1.3.1.87
   cis-3-(3-carboxyethyl)-3,5-cyclohexadiene-1,2-diol + Nicotinamide adenine dinucleotide → 3-(2,3-Dihydroxyphenyl)propanoate + proton + Nicotinamide adenine dinucleotide - reduced  (cytosol)
   Genes: BE43_RS22960

23. Phenylacetaldehyde:NAD+ Oxidoreductase Phenylalanine Metabolism Styrene Degradation (r0545), EC 1.2.1.5
   Water + Nicotinamide adenine dinucleotide + phenylacetaldehyde → 2 proton + Nicotinamide adenine dinucleotide - reduced + phenylacetate  (cytosol)
   Genes: BE43_RS10865

24. Phenylacetate Coenzyme A Ligase (PACCOAL), EC 6.2.1.30
   ATP + Coenzyme A + phenylacetate → AMP + phenylacetyl-CoA(4-) + Diphosphate  (cytosol)
   Genes: BE43_RS10800

25. predicted multicomponent oxygenase/reductase subunit for phenylacetic acid degradation (PHACOAO), EC 1.14.13.149
   Water + O2 + phenylacetyl-CoA(4-) → cis-dihydrodiol derivative of phenylacetyl-CoA  (cytosol)

26. Beta-ketoadipyl-CoA thiolase (KACOAT2), EC 2.3.1.16
   Coenzyme A + cis-dihydrodiol derivative of phenylacetyl-CoA + Water → Acetyl-CoA + 3-hydroxyadipyl-CoA  (cytosol)